KpSC_pan_metabolic_model_v2 (lazzarigioele/paper_gempipe): Propanoate metabolism
Organism: Klebsiella pneumoniae subsp. pneumoniae MGH 78578
4 reactions and 10 genes.
The model file names no subsystems; reactions are grouped by the subsystem or pathway that their identifiers have in BiGG, VMH, KEGG or MetaCyc, so a group may be only a fragment of its pathway.

reaction | equation | compartment | EC | gene rule | PMID
HPHL: 3-Hydroxypropionyl-CoA hydro-lyase | 3-Hydroxypropionyl-CoA ⇌ H2O + Propenoyl-CoA | cytosol | 4.2.1.116, 4.2.1.17 | paaG or paaF or 16780_6_39_00662 or yfcX or fadB | -
LACOAT: Lactoyl-CoA propanoate CoA-transferase | Lactoyl-CoA + Propanoate ⇌ L-Lactate + Propanoyl-CoA | cytosol | - | Klebsiella_pneumoniae_INF334_04444 or KPN_01695 or 16780_6_39_00661 | -
MMTSAO: (S)-Methylmalonate semialdehyde:NAD+ oxidoreductase (CoA-propanoylating) | CoA + (S)-Methylmalonate semialdehyde + NAD+ → CO2 + NADH + Propanoyl-CoA | cytosol | 1.2.1.27 | 16870_7_82_02743 | -
ACS2: Acetyl-CoA synthase (propionate) | ATP + CoA + Propionate (n-C3:0) → AMP + Propanoyl-CoA + Diphosphate | cytosol | 6.2.1.17 | acs | -

Genes: paaG, paaF, 16780_6_39_00662, yfcX, fadB, Klebsiella_pneumoniae_INF334_04444, KPN_01695, 16780_6_39_00661, 16870_7_82_02743, acs